One subsystem of model_ppu5 (SystemsBioinformatics/pub-data), a genome-scale metabolic model of Pseudomonas putida KT2440: 5 reactions and 2 genes.

1. R07998 (5-Deoxyleucopelargonidin+NADP+<=>Garbanzol+NADPH+H+)
   5-Deoxyleucopelargonidin + NADP+ <-> Garbanzol + H+ + NADPH  (C 00001)
   Genes: PP_2986 or PP_5548

2. R03636 (Leucocyanidin+NADP+<=>Taxifolin+NADPH+H+)
   Leucocyanidin + NADP+ <-> Taxifolin + H+ + NADPH  (C 00001)
   Genes: PP_5548 or PP_2986

3. R05038 (Leucodelphinidin+NADP+<=>Dihydromyricetin+NADPH+H+)
   Leucodelphinidin + NADP+ <-> Dihydromyricetin + H+ + NADPH  (C 00001)
   Genes: PP_2986 or PP_5548

4. R07999 (Fisetinidol-4beta-ol+NADP+<=>Fustin+NADPH+H+)
   Fisetinidol-4beta-ol + NADP+ <-> Fustin + H+ + NADPH  (C 00001)
   Genes: PP_5548 or PP_2986

5. R03123 (cis-3,4-Leucopelargonidin+NADP+<=>Dihydrokaempferol+NADPH+H+)
   cis-3,4-Leucopelargonidin + NADP+ <-> Dihydrokaempferol + H+ + NADPH  (C 00001)
   Genes: PP_2986 or PP_5548

Genes: PP_2986, PP_5548

Subsystem: Flavonoid biosynthesis